One subsystem of AAA027L06 (celawson87/reverseEcology), a genome-scale metabolic model of an organism or community that the file does not name: 4 reactions and 5 genes.
The model file names no subsystems; reactions are grouped by the subsystem or pathway that their identifiers have in BiGG, VMH, KEGG or MetaCyc, so a group may be only a fragment of its pathway.

- (S)-3-Hydroxybutyryl-CoA ⇌ (R)-3-Hydroxybutanoyl-CoA in the cytosol. (S)-3-Hydroxybutanoyl-CoA 3-epimerase (EC 5.1.2.3), encoded by AAA027L06_CDS_827.
- NAD + (S)-3-Hydroxybutyryl-CoA ⇌ NADH + H+ + Acetoacetyl-CoA in the cytosol. (S)-3-Hydroxybutanoyl-CoA:NAD+ oxidoreductase (EC 1.1.1.211, 1.1.1.35), encoded by unknown gene and AAA027L06_CDS_827.
- 2 Acetyl-CoA ⇌ CoA + Acetoacetyl-CoA in the cytosol. Acetyl-CoA:acetyl-CoA C-acetyltransferase (EC 2.3.1.9), encoded by AAA027L06_CDS_826.
- (S)-3-Hydroxybutyryl-CoA ⇌ H2O + Crotonyl-CoA in the cytosol. (S)-3-Hydroxybutanoyl-CoA hydro-lyase (EC 4.2.1.-, 4.2.1.17, 4.2.1.55), encoded by AAA027L06_CDS_771 or AAA027L06_CDS_1004 or AAA027L06_CDS_827 or AAA027L06_CDS_774.

Genes: AAA027L06_CDS_827, AAA027L06_CDS_771, AAA027L06_CDS_1004, AAA027L06_CDS_774, AAA027L06_CDS_826

Subsystem: Fatty Acid Degradation